Ubiquinone and other terpenoid quinone biosynthesis in an organism or community that the file does not name
Subsystem of model with BCC7051 biomass (nachonase/corOryzae), a genome-scale metabolic model of an organism or community that the file does not name. It holds 11 reactions and 5 genes.

- 4-hydroxybenzoate + all-trans-polyprenyl diphosphate => diphosphate + 4-hydroxy-3-polyprenylbenzoate in the cytosol. polyisopentenylpyrolinate:4-hydroxybenzoate nonaprenyltransferase, encoded by OAory_01030980. Included by getModelFromHomology
- o2 + 4-hydroxy-3-polyprenylbenzoate => 3-polyprenyl-4,5-dihydroxybenzoate in the cytosol. uncharacterized enzyme, no gene assigned. additional rxns from iPC1469 model
- s-adenosyl-l-methionine + 3-polyprenyl-4,5-dihydroxybenzoate => s-adenosyl-l-homocysteine + 3-polyprenyl-4-hydroxy-5-methoxybenzoate in the cytosol. S-adenosyl-L-methionine:3-polyprenyl-4,5-dihydroxylate 5-O-methyltransferase, encoded by OAory_01056640. Included by getModelFromHomology
- 3-polyprenyl-4-hydroxy-5-methoxybenzoate => co2 + 2-polyprenyl-6-methoxyphenol in the cytosol. 3-polyprenyl-4-hydroxy-5-methoxybenzoate carboxy-lyase (2-polyprenyl-6-methoxyphenol-forming), no gene assigned. additional rxns from iPC1469 model
- o2 + 2-polyprenyl-6-methoxyphenol => h2o + 2-polyprenyl-6-methoxy-1,4-benzoquinone in the cytosol. 2-octaprenyl-6-methoxyphenol hydroxylase, encoded by OAory_01051220. Included by getModelFromHomology
- s-adenosyl-l-methionine + 2-polyprenyl-6-methoxy-1,4-benzoquinone => s-adenosyl-l-homocysteine + 2-polyprenyl-3-methyl-6-methoxy-1,4-benzoquinone in the cytosol. ubiquinone biosynthesis methyltransferase, encoded by OAory_01110000. Included by getModelFromHomology
- nadph + o2 + 2-polyprenyl-3-methyl-6-methoxy-1,4-benzoquinone => h2o + nadp(+) + 2-polyprenyl-3-methyl-5-hydroxy-6-methoxy-1,4-benzoquinone in the cytosol. 2-octaprenyl-3-methyl-6-methoxy-1,4-benzoquinol hydroxylase, encoded by OAory_01091170. Included by getModelFromHomology
- s-adenosyl-l-methionine + 2-polyprenyl-3-methyl-5-hydroxy-6-methoxy-1,4-benzoquinone => s-adenosyl-l-homocysteine + ubiquinone in the cytosol. hexaprenyldihydroxybenzoate methyltransferase, encoded by OAory_01056640. Included by getModelFromHomology
- 4-hydroxybenzoate + all-trans-hexaprenyl diphosphate => diphosphate + 3-hexaprenyl-4-hydroxybenzoate in the cytosol. all-trans-hexaprenyl diphosphate:4-hydroxybenzoate hexaprenyltransferase, encoded by OAory_01030980. Included by getModelFromHomology
- s-adenosyl-l-methionine + demethylmenaquinol => s-adenosyl-l-homocysteine + menaquinol in the cytosol. Demethylmenaquinone methyltransferase, encoded by OAory_01110000. Included by getModelFromHomology
- s-adenosyl-l-methionine + 6-hydroxy-2-octaprenylphenol => s-adenosyl-l-homocysteine + 6-methoxy-2-octaprenylphenol in the cytosol. 2-polyprenyl-6-hydroxyphel methylase, encoded by OAory_01056640. Included by getModelFromHomology